SRR9206332.asm1 (Gibbons-Lab/2021_microbiome_course_data): PHAs Metabolism
Organism: an organism or community that the file does not name
72 reactions and 3 genes.
The model file names no subsystems; reactions are grouped by the subsystem or pathway that their identifiers have in BiGG, VMH, KEGG or MetaCyc, so a group may be only a fragment of its pathway.

- (R)-3-Hydroxyoctanoyl-[acyl-carrier protein] + CoA <=> Acyl carrier protein + (R)-Hydroxyoctanoyl-CoA in the cytosol. 3 Hydroxyacyl ACPCoA Transacylase, no gene assigned. MetaNetX MNXR94875.
- (R)-Hydroxyoctanoyl-CoA <=> H2O + Trans-Oct-2-enoyl-CoA in the cytosol. 3 hydroxyacyl Coa dehydratase   3R  3 hydroxyoctanoyl CoA, no gene assigned.
- (R)-Hydroxyoctanoyl-CoA + H2O => 3 hydroxyoctanoic acid + CoA + H+ in the cytosol. R hydroxy acyl CoA thioesterase  C80, no gene assigned.
- 3 hydroxyoctanoic acid + ATP + CoA => (R)-Hydroxyoctanoyl-CoA + AMP + Diphosphate in the cytosol. R 3 Hydroxyacid Acyl CoA Synthetase  C80, encoded by k141_36_33 or k141_61_180.
- 3-Oxooctanoyl-CoA + H+ + NADPH <=> (R)-Hydroxyoctanoyl-CoA + NADP+ in the cytosol. 3R  3 Hydroxyacyl CoANADP oxidoreductase (EC 1.1.1.36), encoded by k141_29_19. MetaNetX MNXR104024.
- ATP + (R)-3-Hydroxybutanoate + CoA => (R)-3-Hydroxybutyryl-CoA + AMP + Diphosphate in the cytosol. R 3 Hydroxyacid Acyl CoA Synthetase  C40, encoded by k141_36_33 or k141_61_180.
- 3-Oxodecanoyl-CoA + H+ + NADPH <=> (R)-Hydroxydecanoyl-CoA + NADP+ in the cytosol. 3R  3 Hydroxyacyl CoANADP oxidoreductase (EC 1.1.1.36), encoded by k141_29_19. MetaNetX MNXR104020.
- (R)-Hydroxydecanoyl-CoA + H2O => 3 hydroxydecanoic acid + CoA + H+ in the cytosol. R hydroxy acyl CoA thioesterase  C100, no gene assigned.
- 3 hydroxydecanoic acid + ATP + CoA => (R)-Hydroxydecanoyl-CoA + AMP + Diphosphate in the cytosol. R 3 Hydroxyacid Acyl CoA Synthetase  C100, encoded by k141_36_33 or k141_61_180.
- 3-Oxododecanoyl-CoA + H+ + NADPH <=> (R)-3-Hydroxydodecanoyl-CoA + NADP+ in the cytosol. R  Hydroxyacyl CoANADP oxidoreductase, encoded by k141_29_19. Rhea 45848, 45849; MetaNetX MNXR104021.
- (R)-3-Hydroxydodecanoyl-CoA + H2O => 3 Hydroxydodecanoic acid + CoA + H+ in the cytosol. R hydroxy acyl CoA thioesterase  C120, no gene assigned.
- 3 Hydroxydodecanoic acid + ATP + CoA => (R)-3-Hydroxydodecanoyl-CoA + AMP + Diphosphate in the cytosol. R 3 Hydroxyacid Acyl CoA Synthetase  C120, encoded by k141_36_33 or k141_61_180.
- 3 oxo 5Z dodedecenyl CoA + H+ + NADPH <=> (R)-Hydroxydodecanoyl-5-en-CoA + NADP+ in the cytosol. R  Hydroxyacyl CoANADP oxidoreductase, encoded by k141_29_19.
- (R)-Hydroxydodecanoyl-5-en-CoA + H2O => 3 Hydroxydodecanoic 5 en acid + CoA + H+ in the cytosol. R hydroxy acyl CoA thioesterase  C121, no gene assigned.
- 3 Hydroxydodecanoic 5 en acid + ATP + CoA => (R)-Hydroxydodecanoyl-5-en-CoA + AMP + Diphosphate in the cytosol. R 3 Hydroxyacid Acyl CoA Synthetase  C121, encoded by k141_36_33 or k141_61_180.
- 3 oxo 6Z dodedecenyl CoA + H+ + NADPH <=> 3 hydroxy 6Z dodedecenyl CoA + NADP+ in the cytosol. R  Hydroxyacyl CoANADP oxidoreductase, encoded by k141_29_19.
- 3 hydroxy 6Z dodedecenyl CoA + H2O => 3 Hydroxydodecanoic 6 en acid + CoA + H+ in the cytosol. R hydroxy acyl CoA thioesterase  C121d6, no gene assigned.
- 3 Hydroxydodecanoic 6 en acid + ATP + CoA => 3 hydroxy 6Z dodedecenyl CoA + AMP + Diphosphate in the cytosol. R 3 Hydroxyacid Acyl CoA Synthetase  C121d6, encoded by k141_36_33 or k141_61_180.
- 3-Oxotetradecanoyl-CoA + H+ + NADPH <=> (R)-3-hydroxytetradecanoyl-coa + NADP+ in the cytosol. 3R  3 Hydroxyacyl CoANADP oxidoreductase (EC 1.1.1.36), encoded by k141_29_19. MetaNetX MNXR104022.
- (R)-3-hydroxytetradecanoyl-coa + H2O => 3 Hydroxytetradecanoic acid + CoA + H+ in the cytosol. R hydroxy acyl CoA thioesterase  C140, no gene assigned.
- 3 Hydroxytetradecanoic acid + ATP + CoA => (R)-3-hydroxytetradecanoyl-coa + AMP + Diphosphate in the cytosol. R 3 Hydroxyacid Acyl CoA Synthetase  C140, encoded by k141_36_33 or k141_61_180.
- 3 oxo 5Z tetradecenyl CoA + H+ + NADPH <=> 3 hydroxy 5Z tetradecenyl CoA + NADP+ in the cytosol. R  Hydroxyacyl CoANADP oxidoreductase, encoded by k141_29_19.
- 3 hydroxy 5Z tetradecenyl CoA + H2O => 3 hydroxy 5Z tetradecenic acid + CoA + H+ in the cytosol. R hydroxy acyl CoA thioesterase  C141, no gene assigned.
- 3 hydroxy 5Z tetradecenic acid + ATP + CoA => 3 hydroxy 5Z tetradecenyl CoA + AMP + Diphosphate in the cytosol. R 3 Hydroxyacid Acyl CoA Synthetase  C141, encoded by k141_36_33 or k141_61_180.
- 3 oxo 7Z tetradecenyl CoA + H+ + NADPH <=> (R)-3-hydroxy-cis-myristol-7-eoyl-CoA + NADP+ in the cytosol. R  Hydroxyacyl CoANADP oxidoreductase, encoded by k141_29_19.
- (R)-3-hydroxy-cis-myristol-7-eoyl-CoA + H2O => 3 hydroxy cis myristol 7 en + CoA + H+ in the cytosol. R hydroxy acyl CoA thioesterase  C141, no gene assigned.
- 3 hydroxy cis myristol 7 en + ATP + CoA => (R)-3-hydroxy-cis-myristol-7-eoyl-CoA + AMP + Diphosphate in the cytosol. R 3 Hydroxyacid Acyl CoA Synthetase  C141, encoded by k141_36_33 or k141_61_180.
- 3 oxo 5Z 8Z tetradec dienyl CoA + H+ + NADPH <=> 3 hydroxy 5Z 8Z tetradecedienyl CoA + NADP+ in the cytosol. R  Hydroxyacyl CoANADP oxidoreductase, encoded by k141_29_19.
- 3 hydroxy 5Z 8Z tetradecedienyl CoA + H2O => 3 hydroxy 5Z 8Z tetradecedienic acid + CoA + H+ in the cytosol. R hydroxy acyl CoA thioesterase  C142, no gene assigned.
- 3 hydroxy 5Z 8Z tetradecedienic acid + ATP + CoA => 3 hydroxy 5Z 8Z tetradecedienyl CoA + AMP + Diphosphate in the cytosol. R 3 Hydroxyacid Acyl CoA Synthetase  C142, encoded by k141_36_33 or k141_61_180.
- 3-Oxohexanoyl-CoA + H+ + NADPH <=> (R)-Hydroxyhexanoyl-CoA + NADP+ in the cytosol. 3R  3 Hydroxyacyl CoANADP oxidoreductase (EC 1.1.1.36), encoded by k141_29_19. MetaNetX MNXR104023.
- (R)-Hydroxyhexanoyl-CoA + H2O => 3 hydroxyhexanoic acid + CoA + H+ in the cytosol. R hydroxy acyl CoA thioesterase  C60, no gene assigned.
- 3 hydroxyhexanoic acid + ATP + CoA => (R)-Hydroxyhexanoyl-CoA + AMP + Diphosphate in the cytosol. R 3 Hydroxyacid Acyl CoA Synthetase  C60, encoded by k141_36_33 or k141_61_180.
- 3 oxoheptanoyl CoA + H+ + NADPH <=> 3 Hydroxyheptanoyl CoA + NADP+ in the cytosol. 3R  3 Hydroxyacyl CoANADP oxidoreductase, encoded by k141_29_19.
- 3 Hydroxyheptanoyl CoA + H2O => 3 hydroxyheptanoic acid + CoA + H+ in the cytosol. R hydroxy acyl CoA thioesterase  C70, no gene assigned.
- 3 hydroxyheptanoic acid + ATP + CoA => 3 Hydroxyheptanoyl CoA + AMP + Diphosphate in the cytosol. R 3 Hydroxyacid Acyl CoA Synthetase  C70, encoded by k141_36_33 or k141_61_180.
- 3 Oxononanoyl CoA + H+ + NADPH <=> 3 Hydroxynonanoyl CoA + NADP+ in the cytosol. 3R  3 Hydroxyacyl CoANADP oxidoreductase, encoded by k141_29_19.
- 3 Hydroxynonanoyl CoA + H2O => 3 hydroxynonanoic acid + CoA + H+ in the cytosol. R hydroxy acyl CoA thioesterase  C90, no gene assigned.
- 3 hydroxynonanoic acid + ATP + CoA => 3 Hydroxynonanoyl CoA + AMP + Diphosphate in the cytosol. R 3 Hydroxyacid Acyl CoA Synthetase  C90, encoded by k141_36_33 or k141_61_180.
- 3 Oxophenyldecanoyl CoA + H+ + NADPH <=> 3 Hydroxyphenyldecanoyl CoA + NADP+ in the cytosol. R  Hydroxyacyl CoANADP oxidoreductase, encoded by k141_29_19.
- 3 Hydroxyphenyldecanoyl CoA + H2O => 3 Hydroxy 10 phenyldecanoic acid + CoA + H+ in the cytosol. R hydroxy phenyl acyl CoA thioesterase  Phenyl C100, no gene assigned.
- 3 Hydroxy 10 phenyldecanoic acid + ATP + CoA => 3 Hydroxyphenyldecanoyl CoA + AMP + Diphosphate in the cytosol. R 3 Hydroxyacid Acyl CoA Synthetase  Phenyl C100, encoded by k141_61_180.
- 3 Oxophenylbutanoyl CoA + H+ + NADPH <=> 3 Hydroxyphenylbutanoyl CoA + NADP+ in the cytosol. R  Hydroxyacyl CoANADP oxidoreductase, encoded by k141_29_19.
- 3 Hydroxyphenylbutanoyl CoA + H2O => 3 Hydroxyphenylbutanoic acid + CoA + H+ in the cytosol. R hydroxy phenyl acyl CoA thioesterase  Phenyl C40, no gene assigned.
- 3 Hydroxyphenylbutanoic acid + ATP + CoA => 3 Hydroxyphenylbutanoyl CoA + AMP + Diphosphate in the cytosol. R 3 Hydroxyacid Acyl CoA Synthetase  Phenyl C40, encoded by k141_61_180.
- 3 Oxophenylpentanoyl CoA + H+ + NADPH <=> 3 Hydroxyphenylpentanoyl CoA + NADP+ in the cytosol. R  Hydroxyacyl CoANADP oxidoreductase, encoded by k141_29_19.
- 3 Hydroxyphenylpentanoyl CoA + H2O => 3 Hydroxy 5 phenylpentanoic acic + CoA + H+ in the cytosol. R hydroxy phenyl acyl CoA thioesterase  Phenyl C50, no gene assigned.
- 3 Hydroxy 5 phenylpentanoic acic + ATP + CoA => 3 Hydroxyphenylpentanoyl CoA + AMP + Diphosphate in the cytosol. R 3 Hydroxyacid Acyl CoA Synthetase  Phenyl C50, encoded by k141_61_180.
- 3 Oxophenylhexanoyl CoA + H+ + NADPH <=> 3 Hydroxyphenylhexanoyl CoA + NADP+ in the cytosol. R  Hydroxyacyl CoANADP oxidoreductase, encoded by k141_29_19.
- 3 Hydroxyphenylhexanoyl CoA + H2O => 3 Hydroxy 6 phenylhexanoic acid + CoA + H+ in the cytosol. R hydroxy phenyl acyl CoA thioesterase  Phenyl C60, no gene assigned.
- 3 Hydroxy 6 phenylhexanoic acid + ATP + CoA => 3 Hydroxyphenylhexanoyl CoA + AMP + Diphosphate in the cytosol. R 3 Hydroxyacid Acyl CoA Synthetase  Phenyl C60, encoded by k141_61_180.
- 3 Oxophenylheptanoyl CoA + H+ + NADPH <=> 3 Hydroxyphenylheptanoyl CoA + NADP+ in the cytosol. R  Hydroxyacyl CoANADP oxidoreductase, encoded by k141_29_19.
- 3 Hydroxyphenylheptanoyl CoA + H2O => 3 Hydroxy 7 phenylheptanoic acid + CoA + H+ in the cytosol. R hydroxy phenyl acyl CoA thioesterase  Phenyl C70, no gene assigned.
- 3 Hydroxy 7 phenylheptanoic acid + ATP + CoA => 3 Hydroxyphenylheptanoyl CoA + AMP + Diphosphate in the cytosol. R 3 Hydroxyacid Acyl CoA Synthetase  Phenyl C70, encoded by k141_61_180.
- 3 Oxophenyloctanoyl CoA + H+ + NADPH <=> 3 Hydroxyphenyloctanoyl CoA + NADP+ in the cytosol. R  Hydroxyacyl CoANADP oxidoreductase, encoded by k141_29_19.
- 3 Hydroxyphenyloctanoyl CoA + H2O => 3 Hydroxy 8 phenyloctanoic acid + CoA + H+ in the cytosol. R hydroxy phenyl acyl CoA thioesterase  Phenyl C80, no gene assigned.
- 3 Hydroxy 8 phenyloctanoic acid + ATP + CoA => 3 Hydroxyphenyloctanoyl CoA + AMP + Diphosphate in the cytosol. R 3 Hydroxyacid Acyl CoA Synthetase  Phenyl C80, encoded by k141_61_180.
- 3 Oxophenylnonanoyl CoA + H+ + NADPH <=> 3 Hydroxyphenylnonanoyl CoA + NADP+ in the cytosol. R  Hydroxyacyl CoANADP oxidoreductase, encoded by k141_29_19.
- 3 Hydroxyphenylnonanoyl CoA + H2O => 3 Hydroxy 9 phenylnonanoic acid + CoA + H+ in the cytosol. R hydroxy phenyl acyl CoA thioesterase  Phenyl C90, no gene assigned.
- 3 Hydroxy 9 phenylnonanoic acid + ATP + CoA => 3 Hydroxyphenylnonanoyl CoA + AMP + Diphosphate in the cytosol. R 3 Hydroxyacid Acyl CoA Synthetase  Phenyl C90, encoded by k141_61_180.
- 3 Oxo 6 acetylthiohexanoyl CoA + H+ + NADPH <=> 3 Hydroxy 6 acetylthiohexanoyl CoA + NADP+ in the cytosol. R  Hydroxyacyl CoANADP oxidoreductase, encoded by k141_29_19.
- 3 Hydroxy 6 acetylthiohexanoyl CoA + H2O => 3 Hydroxy 6acetylthiohexanoic acid + CoA + H+ in the cytosol. R hydroxy acetylthio acyl CoA thioesterase  Acetylthio C60, no gene assigned.
- 3 Hydroxy 6acetylthiohexanoic acid + ATP + CoA => 3 Hydroxy 6 acetylthiohexanoyl CoA + AMP + Diphosphate in the cytosol. R 3 Hydroxyacid Acyl CoA Synthetase  Acetylthio C60, encoded by k141_61_180.
- 3 Hydroxy 4Z decenic acid + ATP + CoA => 3 Hydroxy 4Z decenoyl CoA + AMP + Diphosphate in the cytosol. R 3 Hydroxyacid Acyl CoA Synthetase  C101, encoded by k141_36_33 or k141_61_180.
- 3 Hydroxy 4Z decenoyl CoA + H2O => 3 Hydroxy 4Z decenic acid + CoA + H+ in the cytosol. R hydroxy phenyl acyl CoA thioesterase  C101, no gene assigned.
- 3 Hydroxyhexadecanoic acid + ATP + CoA => 3 Hydroxyhexadecanoyl CoA + AMP + Diphosphate in the cytosol. R 3 Hydroxyacid Acyl CoA Synthetase  C160, encoded by k141_36_33 or k141_61_180.
- 3 Hydroxyhexadecanoyl CoA + H2O => 3 Hydroxyhexadecanoic acid + CoA + H+ in the cytosol. R hydroxy acyl CoA thioesterase  C160, no gene assigned.
- 3 Hydroxypentanoic acid + ATP + CoA => 3 Hydroxpypentoyl CoA + AMP + Diphosphate in the cytosol. R 3 Hydroxyacid Acyl CoA Synthetase  C50, encoded by k141_36_33 or k141_61_180.
- 3 Hydroxpypentoyl CoA <=> H2O + Pent-2-enoyl-CoA in the cytosol. 3 hydroxyacyl Coa dehydratase   3R  3 hydroxypentanoyl CoA, no gene assigned.
- 3 Hydroxpypentoyl CoA + H2O => 3 Hydroxypentanoic acid + CoA + H+ in the cytosol. R hydroxy acyl CoA thioesterase  C50, no gene assigned.
- 3 Hydroxy 4 acetylthiobutanoic acid + ATP + CoA => 3 Hydroxy 4 acetylthiobutanyl CoA + AMP + Diphosphate in the cytosol. R 3 Hydroxyacid Acyl CoA Synthetase  Acetylthio C40, encoded by k141_61_180.
- 3 Hydroxy 4 acetylthiobutanyl CoA + H2O => 3 Hydroxy 4 acetylthiobutanoic acid + CoA + H+ in the cytosol. R hydroxy acetylthio acyl CoA thioesterase  Acetylthio C40, no gene assigned.

Genes: k141_36_33, k141_61_180, k141_29_19